Exchange/demand reaction in an organism or community that the file does not name
Subsystem of BC01_08 (blhansen/GEM_method_review), a genome-scale metabolic model of an organism or community that the file does not name. It holds 85 reactions.
The model file names no subsystems; reactions are grouped by the subsystem or pathway that their identifiers have in BiGG, VMH, KEGG or MetaCyc, so a group may be only a fragment of its pathway.

Boundary reactions, extracellular space, both ways: L-dopa; gamma-aminobutyric acid; 5-methyltetrahydrofolate(2-); L-arabinitol; acetate; acetoacetate; acetaldehyde; Acetone; adenine; adenosine; 2-oxoglutarate(2-); L-alanine; L-arabinose; L-argininium(1+); L-asparagine; L-aspartate(1-); butyrate; choline; citrate(3-); carbon dioxide; (R)-carnitine; L-cysteine; 2'-deoxycytidine; glycochenodeoxycholate; 2'-deoxyuridine; ethanol; folic acid; D-fructose; D-galactose; L-glutamine; L-glutamate(1-); glycine; glycerol; glycogen, structure 2 (glycogenin-1,6-{7[1,4-Glc], 4[1,4-Glc]}); glycogen, structure 4 (glycogenin-1,6-{2[1,4-Glc], [1,4-Glc]}); guanosine; glutathionate(1-); guanine; proton; water; hydrogen peroxide; hyaluronic acid; hydrogencarbonate; palmitate; hypoxanthine; inosine; (S)-lactate; L-cystine; linoleate; maltose; D-mannose; L-methionine; ammonium; dioxygen; oleate; oxalate(2-); L-phenylalanine; hydrogenphosphate; propionate; L-proline; pyruvate; L-serine; sulfate; starch, structure 1 (1,6-{7[1,4-Glc], 4[1,4-Glc]}); starch, structure 2 (1,6-{2[1,4-Glc], [1,4-Glc]}); succinate(2-); taurochenodeoxycholate; (6S)-5,6,7,8-tetrahydrofolate(2-); L-threonine; thymine; thymidine; uracil; uridine; 1,4-butanediammonium; spermidine(3+); hydrogensulfite; taurolithocholate; lithocholate; cyanate; 3-methyl-2-oxovalerate; 5'-S-methyl-5'-thioadenosine; S-adenosyl-L-homocysteine; (S)-malate(2-); fumarate(2-); sn-glycerol 3-phosphate(2-).